# Cardiolipin Biosynthesis CL(i-12:0/i-22:0/a-15:0/a-25:0)[rac] (SMP0490239)

Organism: Homo sapiens
Category: Metabolite Pathway / Metabolic

## Summary
Cardiolipin (CL) is an important component of the inner mitochondrial membrane where it constitutes about 20% of the total lipid composition. It is essential for the optimal function of numerous enzymes that are involved in mitochondrial energy metabolism (Wikipedia). Cardiolipin biosynthesis occurs mainly in the mitochondria, but there also exists an alternative synthesis route for CDP-diacylglycerol that takes place in the endoplasmic reticulum. This second route may supplement this pathway. All membrane-localized enzymes are coloured dark green in the image. First, dihydroxyacetone phosphate (or glycerone phosphate) from glycolysis is used by the cytosolic enzyme glycerol-3-phosphate dehydrogenase [NAD(+)] to synthesize sn-glycerol 3-phosphate. Second, the mitochondrial outer membrane enzyme glycerol-3-phosphate acyltransferase esterifies an acyl-group to the sn-1 position of sn-glycerol 3-phosphate to form 1-acyl-sn-glycerol 3-phosphate (lysophosphatidic acid or LPA). Third, the enzyme 1-acyl-sn-glycerol-3-phosphate acyltransferase converts LPA into phosphatidic acid (PA or 1,2-diacyl-sn-glycerol 3-phosphate) by esterifying an acyl-group to the sn-2 position of the glycerol backbone. PA is then transferred to the inner mitochondrial membrane to continue cardiolipin synthesis. Fourth, magnesium-dependent phosphatidate cytidylyltransferase catalyzes the conversion of PA into CDP-diacylglycerol. Fifth, CDP-diacylglycerol--glycerol-3-phosphate 3-phosphatidyltransferase synthesizes phosphatidylglycerophosphate (PGP). Sixth, phosphatidylglycerophosphatase and protein-tyrosine phosphatase dephosphorylates PGP to form phosphatidylglycerol (PG). Last, cardiolipin synthase catalyzes the synthesis of cardiolipin by transferring a phosphatidyl group from a second CDP-diacylglycerol to PG. It requires a divalent metal cation cofactor.

## Reactions among these elements
1. Dihydroxyacetone phosphate + NADH => Glycerol 3-phosphate + NAD; catalysed by Glycerol-3-phosphate dehydrogenase [NAD(+)], cytoplasmic (GPD1)
2. Isododecanoyl-CoA + Glycerol 3-phosphate => Coenzyme A + LysoPA(i-12:0/0:0); catalysed by Glycerol-3-phosphate acyltransferase (GPAM)
3. LysoPA(i-12:0/0:0) + Isodocosanoyl-CoA => PA(i-12:0/i-22:0) + Coenzyme A; catalysed by 1-Acyl-sn-glycerol-3-phosphate acyltransferase epsilon (AGPAT5)
4. Cytidine triphosphate + PA(i-12:0/i-22:0) => Pyrophosphate + CDP-DG(i-12:0/i-22:0); catalysed by Phosphatidate cytidylyltransferase 2 (CDS2)
5. CDP-DG(i-12:0/i-22:0) + Glycerol 3-phosphate => PGP(i-12:0/i-22:0) + Cytidine monophosphate; catalysed by CDP-diacylglycerol--glycerol-3-phosphate 3-phosphatidyltransferase, mitochondrial (PGS1)

## Proteins
Glycerol-3-phosphate dehydrogenase [NAD(+)], cytoplasmic (GPD1, P21695); 1-Acyl-sn-glycerol-3-phosphate acyltransferase epsilon (AGPAT5, Q9NUQ2); Phosphatidate cytidylyltransferase 2 (CDS2, O95674); CDP-diacylglycerol--glycerol-3-phosphate 3-phosphatidyltransferase, mitochondrial (PGS1, Q32NB8); Phosphatidylglycerophosphatase and protein-tyrosine phosphatase 1 (PTPMT1, Q8WUK0); Cardiolipin synthase (CRLS1, Q9UJA2); Glycerol-3-phosphate acyltransferase

## Genes in the diagram
GPAM

## Metabolites
CDP-DG(a-15:0/a-25:0); CDP-DG(i-12:0/i-22:0); Coenzyme A; Cytidine monophosphate; Cytidine triphosphate; Dihydroxyacetone phosphate; Glycerol 3-phosphate; Hydrogen Ion; Isodocosanoyl-CoA; Isododecanoyl-CoA; LysoPA(i-12:0/0:0); NAD; NADH; PA(i-12:0/i-22:0); PG(16:0/16:0); PGP(i-12:0/i-22:0); Phosphate; Pyrophosphate; Water

## References
PMID 16678169, PMID 21173190, PMID 22409430, PMID 16460752, PMID 18238778, PMID 24549054, PMID 7772607, PMID 14702039, PMID 17974005